Vitamin B6 metabolism in Enterococcus faecium EnGen0316
Subsystem of AGORA2 Enterococcus faecium EnGen0316, a genome-scale metabolic model of Enterococcus faecium EnGen0316, version 2.01. It holds 4 reactions and 5 genes.

reaction | equation | compartment | EC | gene rule | PMID
Erythrose 4-phosphate dehydrogenase | D-Erythrose 4-phosphate + Water + Nicotinamide adenine dinucleotide <=> 4-Phospho-D-erythronate + 2 proton + Nicotinamide adenine dinucleotide - reduced | cytosol | 1.2.1.72 | 1158647.3.1777.peg or 1158647.3.2445.peg | -
Erythronate 4-phosphate (4per) dehydrogenase | 4-Phospho-D-erythronate + Nicotinamide adenine dinucleotide <=> proton + Nicotinamide adenine dinucleotide - reduced + 2-Oxo-3-hydroxy-4-phosphobutanoate | cytosol | 1.1.1.290 | 1158647.3.1478_4.peg or 1158647.3.925_4.peg | -
Pyridoxine biosynthesis glutamine amidotransferase | Glyceraldehyde 3-phosphate + L-glutamine + D-ribulose 5-phosphate(2-) => L-glutamate + 3 Water + proton + hydrogenphosphate + Pyridoxal 5-phosphate | cytosol | 2.4.2.- | - | -
Pyridoxal Kinase | ATP + Pyridoxal => ADP + proton + Pyridoxal 5-phosphate | cytosol | 2.7.1.35 | 1158647.3.2339_12.peg | -

Genes: 1158647.3.1777.peg, 1158647.3.2445.peg, 1158647.3.1478_4.peg, 1158647.3.925_4.peg, 1158647.3.2339_12.peg